Glutamate metabolism in Acinetobacter baumannii IS 123
Subsystem of AGORA2 Acinetobacter baumannii IS 123, a genome-scale metabolic model of Acinetobacter baumannii IS 123, version 2.01. It holds 9 reactions and 12 genes.

reaction | equation | compartment | EC | gene rule | PMID
glutamate racemase | D-Glutamate <=> L-glutamate | cytosol | 5.1.1.3 | 903899.3.2243.peg or 903899.3.2244.peg or 903899.3.3304.peg | -
L-Alanine Transaminase | 2-Oxoglutarate + L-alanine <=> L-glutamate + Pyruvate | cytosol | 2.6.1.2 | 903899.3.2603.peg | -
Glutamine Synthetase | ATP + L-glutamate + Ammonium => ADP + L-glutamine + H+ + phosphate | cytosol | 6.3.1.2 | 903899.3.3869_18.peg | -
glutaminase | L-glutamine + H2O => L-glutamate + Ammonium | cytosol | 1.4.1.13, 1.4.7.1, 3.5.1.2, 3.5.1.38, 4.3.3.6, 6.3.4.2, 6.3.5.2, 6.3.5.4, 6.3.5.5 | 903899.3.2875.peg | -
glutamate dehydrogenase (NADP) | L-glutamate + H2O + NADP+ <=> 2-Oxoglutarate + H+ + NADPH + Ammonium | cytosol | 1.4.1.4 | 903899.3.2944_8.peg | -
L-Glutamate:NADP+ oxidoreductase (transaminating) | 2 L-glutamate + NADP+ <=> 2-Oxoglutarate + L-glutamine + H+ + NADPH | cytosol | 1.4.1.13 | ACINIS123_RS14905 and ACINIS123_RS14910 | -
glutamate synthase (NADH2) | 2-Oxoglutarate + L-glutamine + H+ + NADH => 2 L-glutamate + NAD+ | cytosol | 1.4.1.13 | 903899.3.2030_2.peg or 903899.3.2031_1.peg | -
1-pyrroline-5-carboxylate dehydrogenase | 1-Pyrroline-5-carboxylate + 2 H2O + NAD+ => L-glutamate + H+ + NADH | cytosol | 1.5.1.12 | ACINIS123_RS19460 | -
1-pyrroline-5-carboxylate dehydrogenase | L-Glutamate 5-semialdehyde + H2O + NAD+ => L-glutamate + 2 H+ + NADH | cytosol | 1.5.1.12 | ACINIS123_RS19460 | -